778_or_mb1_mdr_rdr_dp_mb2_lib_bz_fix (JorgeAEP/JorgeEspejel_MasterThesis): Methionine Metabolism
Organism: an organism or community that the file does not name
20 reactions and 22 genes.
The model file names no subsystems; reactions are grouped by the subsystem or pathway that their identifiers have in BiGG, VMH, KEGG or MetaCyc, so a group may be only a fragment of its pathway.

reaction | equation | compartment | EC | gene rule | PMID
Homoserine O trans acetylase | Acetyl-CoA + L-Homoserine => O Acetyl L homoserine + CoA | cytosol | 2.3.1.31 | CMBLPF_01535 or CMBLPF_03949 or CMBLPF_05534 | -
O acetylhomoserine  thiol  lyase | O Acetyl L homoserine + Hydrogen sulfide => Acetate + H+ + L-Homocysteine | cytosol | 2.5.1.49 | CMBLPF_00534 or CMBLPF_01535 or CMBLPF_04290 | -
Metb1 (rev) | O Acetyl L homoserine + L-Cysteine <=> Acetate + L-Cystathionine + H+ | cytosol | 2.5.1.48 | CMBLPF_04290 | -
Cystathionine b-lyase | L-Cystathionine + H2O => L-Homocysteine + Ammonium + Pyruvate | cytosol | 4.4.1.8 | CMBLPF_01812 | -
Adenosylhomocysteinase | S-Adenosyl-L-homocysteine + H2O <=> Adenosine + L-Homocysteine | cytosol | 3.3.1.1 | CMBLPF_04254 | -
Homocysteine S-methyltransferase | S-Adenosyl-L-methionine + L-Homocysteine => S-Adenosyl-L-homocysteine + H+ + L-Methionine | cytosol | 2.1.1.10 | CMBLPF_02521 or CMBLPF_02677 | -
S-adenosylhomocysteine nucleosidase | S-Adenosyl-L-homocysteine + H2O => Adenine + S-Ribosyl-L-homocysteine | cytosol | 3.2.2.9 | CMBLPF_00362 | -
Cytosine 5 methyltransferase | S-Adenosyl-L-methionine + Cytosine <=> 5-Methylcytosine + S-Adenosyl-L-homocysteine + H+ | cytosol | 2.1.1.37 | - | -
Methionine adenosyltransferase | ATP + H2O + L-Methionine => S-Adenosyl-L-methionine + Phosphate + Diphosphate | cytosol | 2.5.1.6 | CMBLPF_00425 | -
Methionine g lyase | H2O + L-Methionine => 2-Oxobutanoate + Methanethiol + Ammonium | cytosol | 4.4.1.11 | CMBLPF_03824 | -
Methionine oxidation (spontaneous) | Hydrogen peroxide + L-Methionine => H2O + L-Methionine Sulfoxide | cytosol | - | none (spontaneous) | -
L-methionine-S-oxide reductase | L-Methionine Sulfoxide + Reduced thioredoxin => H2O + L-Methionine + Oxidized thioredoxin | cytosol | 1.8.4.13, 1.8.4.14 | CMBLPF_02745 or CMBLPF_03956 or CMBLPF_04248 or CMBLPF_06378 or CMBLPF_06408 or (CMBLPF_02745 and CMBLPF_04248) | -
Methionine oxidation 2 (spontaneous) | Hydrogen peroxide + L-Methionine => H2O + L-methionine-R-sulfoxide | cytosol | - | none (spontaneous) | -
L-methionine-R-sulfoxide reductase | L-methionine-R-sulfoxide + Reduced thioredoxin => H2O + L-Methionine + Oxidized thioredoxin | cytosol | 1.8.4.14 | CMBLPF_01222 or CMBLPF_03956 or CMBLPF_04248 or CMBLPF_06378 or (CMBLPF_01222 and CMBLPF_04248) | -
MS_1 | L-Homocysteine + 5 Methyltetrahydropteroyltri L glutamate C25H36N8O12 <=> Tetrahydropteroyltri L glutamate C24H34N8O12 + L-Methionine | cytosol | - | CMBLPF_01488 | -
Methionine synthase | 5-Methyltetrahydrofolate + L-Homocysteine => H+ + L-Methionine + 5,6,7,8-Tetrahydrofolate | cytosol | 2.1.1.13 | CMBLPF_02504 or CMBLPF_02521 or CMBLPF_03817 | -
O succinylhomoserine lyase  H2S | Hydrogen sulfide + O-Succinyl-L-homoserine <=> L-Homocysteine + Succinate + H+ | cytosol | 2.5.1.-, 2.5.1.48 | CMBLPF_00534 or CMBLPF_00534 or CMBLPF_01535 or CMBLPF_04290 | -
Homoserine O-succinyltransferase | L-Homoserine + Succinyl-CoA => CoA + O-Succinyl-L-homoserine | cytosol | 2.3.1.46 | CMBLPF_03949 | -
O-succinylhomoserine lyase (L-cysteine) | L-Cysteine + O-Succinyl-L-homoserine => L-Cystathionine + H+ + Succinate | cytosol | 2.5.1.48 | CMBLPF_01535 or CMBLPF_04290 or CMBLPF_05846 | -
O succinylhomoserine lyase  elimination   reversible | H2O + O-Succinyl-L-homoserine => 2-Oxobutanoate + H+ + Ammonium + Succinate | cytosol | 2.5.1.48, 4.2.99.9 | CMBLPF_04290 | -

Genes: CMBLPF_00362, CMBLPF_04254, CMBLPF_00534, CMBLPF_01535, CMBLPF_04290, CMBLPF_01812, CMBLPF_02521, CMBLPF_02677, CMBLPF_03949, CMBLPF_05534, CMBLPF_00425, CMBLPF_03824, CMBLPF_02504, CMBLPF_03817, CMBLPF_02745, CMBLPF_03956, CMBLPF_04248, CMBLPF_06378, CMBLPF_06408, CMBLPF_01222, CMBLPF_01488, CMBLPF_05846